Two-component system - Aneurinibacillus sp. Ricciae_BoGa-3
KEGG pathway aneu02020
Organism: Aneurinibacillus sp. Ricciae_BoGa-3 (Prokaryotes > Bacteria > Bacilli > Aneurinibacillus)
Genes are placed on KEGG's reference pathway by orthology. The organism may not use every step.
Only part of this genome's gene assignments is listed here.
Class: Environmental Information Processing > Signal transduction

## Genes
PP175_13425: thiolase family protein [K00626; EC 2.3.1.9]
PP175_24215: acetyl-CoA C-acetyltransferase [K00626; EC 2.3.1.9]
PP175_02830: 3-oxoacid CoA-transferase subunit B [K01035; EC 2.8.3.8, 2.8.3.9]
wecB (PP175_24225): UDP-N-acetylglucosamine 2-epimerase (non-hydrolysing) [K01791; EC 5.1.3.14]
pstS (PP175_00955): phosphate transport system substrate-binding protein [K02040]
cpaB (PP175_27310): pilus assembly protein CpaB [K02279]
cpaB (PP175_27425): pilus assembly protein CpaB [K02279]
dnaA (PP175_00005): chromosomal replication initiator protein [K02313]
flgM (PP175_23415): negative regulator of flagellin synthesis FlgM [K02398]
rpoN (PP175_22925): RNA polymerase sigma-54 factor [K03092]
csrA (PP175_23385): carbon storage regulator [K03563]
yycF (PP175_25050): response regulator YycF [K07668]
spo0A (PP175_17190): two-component system, response regulator, stage 0 sporulation protein A [K07699]
PP175_02165: response regulator transcription factor [K07775]
PP175_08970: response regulator transcription factor [K07775]
PP175_12645: tripartite tricarboxylate transporter permease [K07793]
liaF (PP175_07155): lia operon protein LiaF [K11622]
PP175_11095: TRAP transporter substrate-binding protein [K11688]
